One subsystem of 47886.11 (emmamglass/ProbioticsAndWomensHealth), a genome-scale metabolic model of Pseudomonas luteola: 5 reactions and 5 genes.
The model file names no subsystems; reactions are grouped by the subsystem or pathway that their identifiers have in BiGG, VMH, KEGG or MetaCyc, so a group may be only a fragment of its pathway.
Gene identifiers with a prefix, such as pcay:FRD00_07775, appear to be sequence matches in KEGG and can belong to other species.

1. Estrone 3-sulfate sulfohydrolase, EC 3.1.6.1, 3.1.6.2
   Estrone 3-sulfate + H2O => Estrone + Sulfate + H+  (cytosol)
   Genes: pcay:FRD00_07775 or vir:X953_15095 or sbu:SpiBuddy_0360

2. Cortol:NAD+ oxidoreductase, EC 1.1.1.53
   Cortol + NAD <=> Urocortisol + NADH + H+  (cytosol)
   Genes: arl:AFL94_13305 or auh:AWM75_00685

3. Cortolone:NAD+ oxidoreductase, EC 1.1.1.53
   Cortolone + NAD <=> Urocortisone + NADH + H+  (cytosol)
   Genes: arl:AFL94_13305 or auh:AWM75_00685

4. 3Alpha,20Alpha,21-Trihydroxy-5Beta-Pregnane-11-One:Nad+ Oxidoreductase, EC 1.1.1.53
   3alpha,20alpha,21-Trihydroxy-5beta-pregnane-11-one + NAD <=> 5beta-Pregnane-3alpha,21-diol-11,20-dione + NADH + H+  (cytosol)
   Genes: arl:AFL94_13305 or auh:AWM75_00685

5. Pregnanediol:NAD+ oxidoreductase, EC 1.1.1.53
   Diol + NAD <=> 3alpha-Hydroxy-5beta-pregnane-20-one + NADH + H+  (cytosol)
   Genes: arl:AFL94_13305 or auh:AWM75_00685

Genes: pcay:FRD00_07775, vir:X953_15095, sbu:SpiBuddy_0360, arl:AFL94_13305, auh:AWM75_00685

Subsystem: Steroid hormone biosynthesis